Model Exported from COBRA Toolbox (emilpaulitz/PCM): Phylloquinone biosynthesis
Organism: Arabidopsis thaliana
11 reactions and 4 genes.

1. (1R,6R)-6-hydroxy-2-succinylcyclohexa-2,4-diene-1-carboxylate hydrolyase (2-succinylbenzoate-forming) (R04031), EC 4.2.1.113
   (1R,6R)-6-Hydroxy-2-succinylcyclohexa-2,4-diene-1-carboxylate → H2O, water + 2-Succinylbenzoate  (chloroplast)
   Genes: At1g68890/At1g68900
   Note: Imported from aragem model, gpr from Uniprot

2. R12254
   O2, oxygen + 2 1,4-Dihydroxy-2-naphthoate ⇌ 2 H2O, water + 2 2-Carboxy-1,4-naphthoquinone  (chloroplast)
   Genes: unknown gene
   Note: Modified to account for stoichiometry; Mechanism unknown

3. 1,4-dihydroxy-2-naphthoyl-CoA hydrolase (R07262), EC 3.1.2.28
   H2O, water + 1,4-Dihydroxy-2-naphthoyl-CoA ⇌ CoA + 4 H+, proton + 1,4-Dihydroxy-2-naphthoate  (chloroplast)
   Genes: unknown gene

4. 2-succinyl-5-enolpyruvyl-6-hydroxy-3-cyclohexene-1-carboxylate synthase (R08165), EC 2.2.1.9
   alpha-Ketoglutarate, 2-Oxoglutarate + 2 H+, proton + Isochorismate → CO2, carbon dioxide + 2-Succinyl-5-enolpyruvyl-6-hydroxy-3-cyclohexene-1-carboxylate  (chloroplast)
   Genes: At1g68890/At1g68900
   Note: Imported from aragem model, gpr from Uniprot

5. 2-succinyl-6-hydroxy-2,4-cyclohexadiene-1-carboxylate synthase (R08166), EC 4.2.99.20
   2-Succinyl-5-enolpyruvyl-6-hydroxy-3-cyclohexene-1-carboxylate → Pyruvate + H+, proton + (1R,6R)-6-Hydroxy-2-succinylcyclohexa-2,4-diene-1-carboxylate  (chloroplast)
   Genes: At1g68890/At1g68900
   Note: Imported from aragem model, gpr from Uniprot

6. O-succinylbenzoate:CoA ligase (AMP-forming) (R04030), EC 6.2.1.26
   Adenosine 5-triphosphate + CoA + 3 H+, proton + 2-Succinylbenzoate → Diphosphate, Pyrophosphate + Adenosine 5-monophosphate + 2-Succinylbenzoyl-CoA  (chloroplast)
   Genes: AAE14
   Note: Imported from aragem model, gpr from Uniprot

7. 4-(2-carboxyphenyl)-4-oxobutanoyl-CoA dehydratase (cyclizing) (R07263), EC 4.1.3.36
   2-Succinylbenzoyl-CoA → H2O, water + 1,4-Dihydroxy-2-naphthoyl-CoA  (chloroplast)
   Genes: GRMZM2G060156_T01.CDS or GRMZM2G060156_T02.CDS
   Note: Evidence and GPR from Uniprot or BRENDA

8. dithiothreitol reductase; mechanism unknown; required forphylloquinone biosynthesis (red_dThThr_h)
   NADPH + H+, proton + Oxidized dithiothreitol → NADP+ + Dithiothreitol  (chloroplast)

9. phylloquinone:oxidized-dithiothreitol oxidoreductase (R03511), EC 1.17.4.4
   Vitamin K1 epoxide + Dithiothreitol → H2O, water + Phylloquinone + Oxidized dithiothreitol  (chloroplast)
   Genes: unknown gene

10. peptidyl-glutamate 4-carboxylase (2-methyl-3-phytyl-1,4-naphthoquinone-epoxidizing) (R05144), EC 4.1.1.90
   O2, oxygen + CO2, carbon dioxide + Phylloquinol + Gla protein precursor → H2O, water + Vitamin K1 epoxide + Gla protein  (chloroplast)
   Genes: unknown gene

11. recycling of Gla protein precursor; mechanism unknown; required for phylloquinone biosynthesis (glaProt_h)
   Gla protein → CO2, carbon dioxide + Gla protein precursor  (chloroplast)

Genes: At1g68890/At1g68900, AAE14, GRMZM2G060156_T01.CDS, GRMZM2G060156_T02.CDS